Metabolic pathways - Brucella abortus bv. 2 86/8/59 (part 3 of 8)
KEGG pathway babo01100
Organism: Brucella abortus bv. 2 86/8/59 (Prokaryotes > Bacteria > Alphaproteobacteria > Brucella)
Genes are placed on KEGG's reference pathway by orthology. The organism may not use every step.

## Denitrification, nitrate => nitrogen (module M00529, complete in this genome)
3. Nitric oxide <=> Nitrous oxide. 2 Nitric oxide + 2 Ferrocytochrome c + 2 H+ <=> Nitrous oxide + 2 Ferricytochrome c + H2O (R00294, EC 1.7.2.5). Catalysed by nitric oxide reductase subunit C: norC (DK55_2898); nitric oxide reductase subunit B: norB (DK55_2897).
4. Nitrous oxide <=> Nitrogen. Nitrogen + 2 Ferricytochrome c + H2O <=> Nitrous oxide + 2 Ferrocytochrome c + 2 H+ (R02804, EC 1.7.2.4). Catalysed by nitrous-oxide reductase: nosZ (DK55_2874).

## Molybdenum cofactor biosynthesis, GTP => molybdenum cofactor (module M00880, complete in this genome)
1. GTP <=> (8S)-3',8-Cyclo-7,8-dihydroguanosine 5'-triphosphate. GTP + S-Adenosyl-L-methionine + Reduced acceptor <=> (8S)-3',8-Cyclo-7,8-dihydroguanosine 5'-triphosphate + 5'-Deoxyadenosine + L-Methionine + Acceptor (R09394, EC 4.1.99.22). Catalysed by GTP 3',8-cyclase: moaA (DK55_961).
2. (8S)-3',8-Cyclo-7,8-dihydroguanosine 5'-triphosphate <=> Precursor Z. (8S)-3',8-Cyclo-7,8-dihydroguanosine 5'-triphosphate + H2O <=> Precursor Z + Diphosphate (R11372, EC 4.6.1.17). Catalysed by cyclic pyranopterin monophosphate synthase: moaC (DK55_1148).
3. Precursor Z <=> Molybdopterin. Precursor Z + 2 Thiocarboxy-[sulfur-carrier protein] <=> Molybdopterin + 2 Sulfur-carrier protein (R09395, EC 2.8.1.12). Catalysed by molybdopterin synthase catalytic subunit: DK55_716.
4. Molybdopterin <=> Adenylated molybdopterin. ATP + Molybdopterin <=> Diphosphate + Adenylated molybdopterin (R09726, EC 2.7.7.75). Catalysed by molybdopterin adenylyltransferase: mog (DK55_2705).
5. Adenylated molybdopterin <=> Molybdoenzyme molybdenum cofactor. Adenylated molybdopterin + Molybdate <=> Molybdoenzyme molybdenum cofactor + AMP + H2O (R09735, EC 2.10.1.1). Catalysed by molybdopterin molybdotransferase: DK55_1149.

## GDP-D-Rha4N biosynthesis, Fru-6P => GDP-D-Rha4N (module M01006, complete in this genome)
1. D-Fructose 6-phosphate <=> D-Mannose 6-phosphate. D-Mannose 6-phosphate <=> D-Fructose 6-phosphate (R00772, EC 5.3.1.8). Catalysed by mannose-1-phosphate guanylyltransferase / mannose-6-phosphate isomerase: DK55_2811; mannose-6-phosphate isomerase: DK55_567.
2. D-Mannose 6-phosphate <=> D-Mannose 1-phosphate (R01818, EC 5.4.2.8). Catalysed by phosphomannomutase: DK55_2810, DK55_565.
3. D-Mannose 1-phosphate <=> GDP-mannose. GTP + D-Mannose 1-phosphate <=> Diphosphate + GDP-mannose (R00885, EC 2.7.7.13). Catalysed by mannose-1-phosphate guanylyltransferase: DK55_566; mannose-1-phosphate guanylyltransferase / mannose-6-phosphate isomerase: DK55_2811.
4. GDP-mannose <=> GDP-4-dehydro-6-deoxy-D-mannose. GDP-mannose <=> GDP-4-dehydro-6-deoxy-D-mannose + H2O (R00888, EC 4.2.1.47). Catalysed by GDPmannose 4,6-dehydratase: gmd (DK55_552).
5. GDP-4-dehydro-6-deoxy-D-mannose <=> GDP-4-amino-4,6-dideoxy-alpha-D-mannose. GDP-4-amino-4,6-dideoxy-alpha-D-mannose + 2-Oxoglutarate <=> GDP-4-dehydro-6-deoxy-D-mannose + L-Glutamate (R10460, EC 2.6.1.102). Catalysed by perosamine synthetase: DK55_551.

## GABA (gamma-Aminobutyrate) shunt (module M00027, complete in this genome)
1. L-Glutamate <=> 4-Aminobutanoate. L-Glutamate <=> 4-Aminobutanoate + CO2 (R00261, EC 4.1.1.15). Catalysed by glutamate decarboxylase: DK55_2818.
2. 4-Aminobutanoate <=> Succinate semialdehyde. 4-Aminobutanoate + Pyruvate <=> Succinate semialdehyde + L-Alanine (R10178, EC 2.6.1.96). Catalysed by 4-aminobutyrate---pyruvate transaminase: DK55_205.
3. Succinate semialdehyde <=> Succinate. Succinate semialdehyde + NAD+ + H2O <=> Succinate + NADH + H+ (R00713, EC 1.2.1.16). Catalysed by succinate-semialdehyde dehydrogenase / glutarate-semialdehyde dehydrogenase: DK55_1612, DK55_2779, DK55_2976. Alternatively: Succinate semialdehyde + NADP+ + H2O <=> Succinate + NADPH + H+ (R00714, EC 1.2.1.16, 1.2.1.79). Catalysed by succinate-semialdehyde dehydrogenase / glutarate-semialdehyde dehydrogenase: DK55_1612, DK55_2779, DK55_2976.

## Adenine ribonucleotide biosynthesis, IMP => ADP,ATP (module M00049, complete in this genome)
1. IMP <=> N6-(1,2-Dicarboxyethyl)-AMP. GTP + IMP + L-Aspartate <=> GDP + Orthophosphate + N6-(1,2-Dicarboxyethyl)-AMP (R01135, EC 6.3.4.4). Catalysed by adenylosuccinate synthase: purA (DK55_1650).
2. N6-(1,2-Dicarboxyethyl)-AMP <=> AMP. N6-(1,2-Dicarboxyethyl)-AMP <=> Fumarate + AMP (R01083, EC 4.3.2.2). Catalysed by adenylosuccinate lyase: purB.
3. AMP <=> ADP. ATP + AMP <=> 2 ADP (R00127, EC 2.7.4.3). Catalysed by adenylate kinase: DK55_1211, DK55_743.
4. ADP <=> ATP. ATP + NDP <=> ADP + Nucleoside triphosphate (R00331, EC 2.7.4.6). Catalysed by nucleoside-diphosphate kinase: DK55_714.

## Assimilatory sulfate reduction, sulfate => H2S (module M00176, complete in this genome)
1. Sulfate <=> Adenylyl sulfate. ATP + Sulfate <=> Diphosphate + Adenylyl sulfate (R00529, EC 2.7.7.4). Catalysed by bifunctional enzyme CysN/CysC: cysC (DK55_207); sulfate adenylyltransferase subunit 2: cysD (DK55_206).
2. Adenylyl sulfate <=> 3'-Phosphoadenylyl sulfate. ATP + Adenylyl sulfate <=> ADP + 3'-Phosphoadenylyl sulfate (R00509, EC 2.7.1.25). Catalysed by bifunctional enzyme CysN/CysC: cysC.
3. 3'-Phosphoadenylyl sulfate <=> Sulfite. Thioredoxin + 3'-Phosphoadenylyl sulfate <=> Thioredoxin disulfide + Sulfite + Adenosine 3',5'-bisphosphate (R02021, EC 1.8.4.8). Catalysed by phosphoadenosine phosphosulfate reductase: cysH (DK55_197).
4. Sulfite <=> Hydrogen sulfide. Hydrogen sulfide + 3 NADP+ + 3 H2O <=> Sulfite + 3 NADPH + 3 H+ (R00858, EC 1.8.1.2). Catalysed by sulfite reductase (NADPH) flavoprotein alpha-component: DK55_2222; sulfite reductase (NADPH) hemoprotein beta-component: DK55_196.

## Glycine cleavage system (module M00621, complete in this genome)
1. Glycine + Lipoylprotein <=> [Protein]-S8-aminomethyldihydrolipoyllysine + CO2 (R03425, EC 1.4.4.2). Catalysed by glycine cleavage system P protein (glycine dehydrogenase): gcvP (DK55_2495).
2. [Protein]-S8-aminomethyldihydrolipoyllysine + Tetrahydrofolate <=> Dihydrolipoylprotein + 5,10-Methylenetetrahydrofolate + Ammonia (R04125, EC 2.1.2.10). Catalysed by glycine cleavage system T protein (aminomethyltransferase): gcvT (DK55_2493).
3. Dihydrolipoylprotein <=> Lipoylprotein. Dihydrolipoylprotein + NAD+ <=> Lipoylprotein + NADH + H+ (R03815, EC 1.8.1.4). Catalysed by dihydrolipoyl dehydrogenase: lpdA.
4. From the substrate of step 2: Glycine + Tetrahydrofolate <=> Ammonia + 5,10-Methylenetetrahydrofolate. Glycine + Tetrahydrofolate + NAD+ <=> 5,10-Methylenetetrahydrofolate + Ammonia + CO2 + NADH + H+ (R01221, EC 1.4.1.27). Catalysed by glycine cleavage system P protein (glycine dehydrogenase): gcvP; dihydrolipoyl dehydrogenase: lpdA; glycine cleavage system T protein (aminomethyltransferase): gcvT; glycine cleavage system H protein: gcvH (DK55_2494).

## Leucine biosynthesis, 2-oxoisovalerate => 2-oxoisocaproate (module M00432, complete in this genome)
1. 3-Methyl-2-oxobutanoic acid + Acetyl-CoA <=> alpha-Isopropylmalate. alpha-Isopropylmalate + CoA <=> Acetyl-CoA + 3-Methyl-2-oxobutanoic acid + H2O (R01213, EC 2.3.3.13). Catalysed by 2-isopropylmalate synthase: leuA (DK55_1538), DK55_698, DK55_700.
2. alpha-Isopropylmalate => (2R,3S)-3-Isopropylmalate. alpha-Isopropylmalate <=> 2-Isopropylmaleate + H2O (R03968, EC 4.2.1.33). Catalysed by 3-isopropylmalate/(R)-2-methylmalate dehydratase large subunit: leuC (DK55_1849); 3-isopropylmalate/(R)-2-methylmalate dehydratase small subunit: leuD (DK55_2345). Then: (2R,3S)-3-Isopropylmalate <=> 2-Isopropylmaleate + H2O (R04001, EC 4.2.1.33). Catalysed by 3-isopropylmalate/(R)-2-methylmalate dehydratase large subunit: leuC; 3-isopropylmalate/(R)-2-methylmalate dehydratase small subunit: leuD.
3. (2R,3S)-3-Isopropylmalate <=> 4-Methyl-2-oxopentanoate. (2R,3S)-3-Isopropylmalate + NAD+ <=> (2S)-2-Isopropyl-3-oxosuccinate + NADH + H+ (R04426, EC 1.1.1.85). Catalysed by 3-isopropylmalate dehydrogenase: leuB (DK55_2338). Then: 4-Methyl-2-oxopentanoate + CO2 <=> (2S)-2-Isopropyl-3-oxosuccinate (R01652). Non-enzymatic.

## Fatty acid biosynthesis, initiation (module M00082, complete in this genome)
1. Acetyl-CoA <=> Malonyl-CoA. ATP + Acetyl-CoA + HCO3- <=> ADP + Orthophosphate + Malonyl-CoA (R00742, EC 6.4.1.2). Catalysed by acetyl-CoA carboxylase, biotin carboxylase subunit: accC (DK55_915); acetyl-CoA carboxylase carboxyl transferase subunit alpha: accA (DK55_1964); acetyl-CoA carboxylase carboxyl transferase subunit beta: accD (DK55_2038); acetyl-CoA carboxylase biotin carboxyl carrier protein: accB (DK55_916).
2. Malonyl-CoA <=> Malonyl-[acyl-carrier protein]. Malonyl-CoA + Acyl-carrier protein <=> CoA + Malonyl-[acyl-carrier protein] (R01626, EC 2.3.1.39). Catalysed by [acyl-carrier-protein] S-malonyltransferase: fabD (DK55_490).
3. From the substrate of step 1: Acetyl-CoA <=> Acetyl-[acyl-carrier protein]. Reaction R01624. No gene is listed for this step.
4. Acetyl-[acyl-carrier protein] + Malonyl-[acyl-carrier protein] <=> Acetoacetyl-[acp]. Reaction R04355 (DK55_9, fabF, DK55_865, DK55_866), as in step 1 of module M00083.
  Alternative to steps 3-4: Acetyl-CoA + Malonyl-[acyl-carrier protein] <=> Acetoacetyl-[acp]. Acetyl-CoA + Malonyl-[acyl-carrier protein] <=> Acetoacetyl-[acp] + CoA + CO2 (R10707, EC 2.3.1.180). Catalysed by 3-oxoacyl-[acyl-carrier-protein] synthase III: DK55_2711, fabH (DK55_793).

## Lipoic acid biosynthesis, plants and bacteria, octanoyl-ACP => dihydrolipoyl-E2/H (module M00881, complete in this genome)
1. Octanoyl-[acp] <=> [Lipoyl-carrier protein E2]-N6-octanoyl-L-lysine. Octanoyl-[acp] + Lipoyl-carrier protein E2 <=> [Lipoyl-carrier protein E2]-N6-octanoyl-L-lysine + Acyl-carrier protein (R12427, EC 2.3.1.181). Catalysed by lipoyl(octanoyl) transferase: lipB (DK55_2618).
2. [Lipoyl-carrier protein E2]-N6-octanoyl-L-lysine <=> Enzyme N6-(dihydrolipoyl)lysine. [Lipoyl-carrier protein E2]-N6-octanoyl-L-lysine + [Fe-S] cluster scaffold protein carrying a [4Fe-4S]2+ cluster + 2 S-Adenosyl-L-methionine + 2 Reduced [2Fe-2S] ferredoxin + 8 H+ <=> Enzyme N6-(dihydrolipoyl)lysine + [Fe-S] cluster scaffold protein + 2 Hydrogen sulfide + 4 Fe2+ + 2 L-Methionine + 2 5'-Deoxyadenosine + 2 Oxidized [2Fe-2S] ferredoxin (R12423, EC 2.8.1.8). Catalysed by lipoyl synthase: lipA (DK55_1132).
3. From the substrate of step 1: Octanoyl-[acp] <=> [Glycine cleavage system H]-N6-octanoyl-L-lysine. Octanoyl-[acp] + Glycine cleavage system H <=> [Glycine cleavage system H]-N6-octanoyl-L-lysine + Acyl-carrier protein (R12428, EC 2.3.1.181). Catalysed by lipoyl(octanoyl) transferase: lipB.
4. [Glycine cleavage system H]-N6-octanoyl-L-lysine <=> Dihydrolipoylprotein. [Glycine cleavage system H]-N6-octanoyl-L-lysine + [Fe-S] cluster scaffold protein carrying a [4Fe-4S]2+ cluster + 2 S-Adenosyl-L-methionine + 2 Reduced [2Fe-2S] ferredoxin + 8 H+ <=> Dihydrolipoylprotein + [Fe-S] cluster scaffold protein + 2 Hydrogen sulfide + 4 Fe2+ + 2 L-Methionine + 2 5'-Deoxyadenosine + 2 Oxidized [2Fe-2S] ferredoxin (R12424, EC 2.8.1.8). Catalysed by lipoyl synthase: lipA.

## Guanine ribonucleotide degradation, GMP => Urate (module M00959, complete in this genome)
1. GMP <=> Guanosine. GMP + H2O <=> Guanosine + Orthophosphate (R01227, EC 3.1.3.5). Catalysed by 5'/3'-nucleotidase: surE.
2. Guanosine <=> Guanine. Guanosine + Orthophosphate <=> Guanine + alpha-D-Ribose 1-phosphate (R02147, EC 2.4.2.1). Catalysed by purine-nucleoside/S-methyl-5'-thioadenosine phosphorylase / adenosine deaminase: DK55_1503.
3. Guanine <=> Xanthine. Guanine + H2O <=> Xanthine + Ammonia (R01676, EC 3.5.4.3). Catalysed by guanine deaminase: guaD (DK55_399).
4. Xanthine <=> Urate. Reaction R02103 (xdhA, xdhB), as in step 7 of module M00958.

## Serine biosynthesis, glycerate-3P => serine (module M00020, complete in this genome)
1. 3-Phospho-D-glycerate <=> 3-Phosphonooxypyruvate. 3-Phospho-D-glycerate + NAD+ <=> 3-Phosphonooxypyruvate + NADH + H+ (R01513, EC 1.1.1.95). Catalysed by D-3-phosphoglycerate dehydrogenase / 2-oxoglutarate reductase: serA (DK55_1652), DK55_2744.
2. 3-Phosphonooxypyruvate <=> O-Phospho-L-serine. O-Phospho-L-serine + 2-Oxoglutarate <=> 3-Phosphonooxypyruvate + L-Glutamate (R04173, EC 2.6.1.52). Catalysed by phosphoserine aminotransferase: DK55_1653.
3. O-Phospho-L-serine <=> L-Serine. O-Phospho-L-serine + H2O <=> L-Serine + Orthophosphate (R00582, EC 3.1.3.3). Catalysed by phosphoserine phosphatase: serB (DK55_1378).

## Proline biosynthesis, glutamate => proline (module M00015, complete in this genome)
1. L-Glutamate <=> L-Glutamyl 5-phosphate. ATP + L-Glutamate <=> ADP + L-Glutamyl 5-phosphate (R00239, EC 2.7.2.11). Catalysed by glutamate 5-kinase: proB (DK55_1790).
2. L-Glutamyl 5-phosphate <=> L-Glutamate 5-semialdehyde. L-Glutamate 5-semialdehyde + Orthophosphate + NADP+ <=> L-Glutamyl 5-phosphate + NADPH + H+ (R03313, EC 1.2.1.41). Catalysed by glutamate-5-semialdehyde dehydrogenase: proA (DK55_1789).
3. L-Glutamate 5-semialdehyde <=> (S)-1-Pyrroline-5-carboxylate. L-Glutamate 5-semialdehyde <=> (S)-1-Pyrroline-5-carboxylate + H2O (R03314). Non-enzymatic.
4. (S)-1-Pyrroline-5-carboxylate <=> L-Proline. L-Proline + NADP+ <=> (S)-1-Pyrroline-5-carboxylate + NADPH + H+ (R01251, EC 1.5.1.2). Catalysed by pyrroline-5-carboxylate reductase: proC (DK55_2443).

## Propanoyl-CoA metabolism, propanoyl-CoA => succinyl-CoA (module M00741, complete in this genome)
1. Propanoyl-CoA <=> (S)-Methylmalonyl-CoA. ATP + Propanoyl-CoA + HCO3- <=> ADP + Orthophosphate + (S)-Methylmalonyl-CoA (R01859, EC 6.4.1.3). Catalysed by propionyl-CoA carboxylase alpha subunit: pccA (DK55_1190); propionyl-CoA carboxylase beta subunit: pccB (DK55_1189).
2. (S)-Methylmalonyl-CoA <=> (R)-Methylmalonyl-CoA. (R)-Methylmalonyl-CoA <=> (S)-Methylmalonyl-CoA (R02765, EC 5.1.99.1). Catalysed by methylmalonyl-CoA/ethylmalonyl-CoA epimerase: mce (DK55_834).
3. (R)-Methylmalonyl-CoA <=> Succinyl-CoA (R00833, EC 5.4.99.2). Catalysed by methylmalonyl-CoA mutase: DK55_1191.

## UDP-Glc biosynthesis, Glc => UDP-Glc (module M00549, complete in this genome)
1. alpha-D-Glucose <=> alpha-D-Glucose 6-phosphate. ATP + alpha-D-Glucose <=> ADP + alpha-D-Glucose 6-phosphate (R01786, EC 2.7.1.2). Catalysed by glucokinase: glk (DK55_2951).
2. alpha-D-Glucose 6-phosphate <=> D-Glucose 1-phosphate. D-Glucose 1-phosphate <=> alpha-D-Glucose 6-phosphate (R00959, EC 5.4.2.2). Catalysed by phosphoglucomutase: pgm (DK55_77).
3. D-Glucose 1-phosphate <=> UDP-glucose. UTP + D-Glucose 1-phosphate <=> Diphosphate + UDP-glucose (R00289, EC 2.7.7.9). Catalysed by UTP--glucose-1-phosphate uridylyltransferase: galU (DK55_3175).

## Betaine biosynthesis, choline => betaine (module M00555, complete in this genome)
1. Choline <=> Betaine aldehyde. Choline + Acceptor <=> Betaine aldehyde + Reduced acceptor (R01025, EC 1.1.99.1). Catalysed by choline dehydrogenase: DK55_579.
2. Betaine aldehyde <=> Betaine. Betaine aldehyde + NAD+ + H2O <=> Betaine + NADH + 2 H+ (R02565, EC 1.2.1.8). Catalysed by betaine-aldehyde dehydrogenase: betB (DK55_578). Alternatively: Betaine aldehyde + NADP+ + H2O <=> Betaine + NADPH + 2 H+ (R02566, EC 1.2.1.8). Catalysed by betaine-aldehyde dehydrogenase: betB.

## Phosphatidylcholine (PC) biosynthesis, PE => PC (module M00091, complete in this genome)
1. Phosphatidylethanolamine <=> Phosphatidyl-N-methylethanolamine. S-Adenosyl-L-methionine + Phosphatidylethanolamine <=> S-Adenosyl-L-homocysteine + Phosphatidyl-N-methylethanolamine (R02056, EC 2.1.1.17). Catalysed by phosphatidylethanolamine/phosphatidyl-N-methylethanolamine N-methyltransferase: DK55_2061.
2. Phosphatidyl-N-methylethanolamine <=> Phosphatidyl-N-dimethylethanolamine. S-Adenosyl-L-methionine + Phosphatidyl-N-methylethanolamine <=> S-Adenosyl-L-homocysteine + Phosphatidyl-N-dimethylethanolamine (R03424, EC 2.1.1.71). Catalysed by phosphatidylethanolamine/phosphatidyl-N-methylethanolamine N-methyltransferase: DK55_2061.
3. Phosphatidyl-N-dimethylethanolamine <=> Phosphatidylcholine. S-Adenosyl-L-methionine + Phosphatidyl-N-dimethylethanolamine <=> S-Adenosyl-L-homocysteine + Phosphatidylcholine (R01320, EC 2.1.1.71). Catalysed by phosphatidylethanolamine/phosphatidyl-N-methylethanolamine N-methyltransferase: DK55_2061.

## Phosphatidylethanolamine (PE) biosynthesis, PA => PS => PE (module M00093, complete in this genome)
1. Phosphatidate <=> CDP-diacylglycerol. CTP + Phosphatidate <=> Diphosphate + CDP-diacylglycerol (R01799, EC 2.7.7.41). Catalysed by phosphatidate cytidylyltransferase: DK55_1161.
2. CDP-diacylglycerol <=> Phosphatidylserine. CDP-diacylglycerol + L-Serine <=> CMP + Phosphatidylserine (R01800, EC 2.7.8.8). Catalysed by CDP-diacylglycerol---serine O-phosphatidyltransferase: pssA (DK55_479).
3. Phosphatidylserine <=> Phosphatidylethanolamine. Phosphatidylserine <=> Phosphatidylethanolamine + CO2 (R02055, EC 4.1.1.65). Catalysed by phosphatidylserine decarboxylase: DK55_478.

## Arginine biosynthesis, ornithine => arginine (module M00844, complete in this genome)
1. Carbamoyl phosphate + L-Ornithine <=> L-Citrulline. Carbamoyl phosphate + L-Ornithine <=> Orthophosphate + L-Citrulline (R01398, EC 2.1.3.3). Catalysed by ornithine carbamoyltransferase: argF (DK55_351).
2. L-Citrulline + L-Aspartate <=> N-(L-Arginino)succinate. ATP + L-Citrulline + L-Aspartate <=> AMP + Diphosphate + N-(L-Arginino)succinate (R01954, EC 6.3.4.5). Catalysed by argininosuccinate synthase: argG (DK55_92).
3. N-(L-Arginino)succinate <=> L-Arginine + Fumarate. N-(L-Arginino)succinate <=> Fumarate + L-Arginine (R01086, EC 4.3.2.1). Catalysed by argininosuccinate lyase: argH (DK55_1917).

## UDP-Xyl/L-Ara biosynthesis, UDP-Glc => UDP-Xyl => UDP-L-Ala (module M00997, complete in this genome)
1. UDP-glucose <=> UDP-glucuronate. UDP-glucose + H2O + 2 NAD+ <=> UDP-glucuronate + 2 NADH + 2 H+ (R00286, EC 1.1.1.22). Catalysed by UDPglucose 6-dehydrogenase: DK55_2660.
2. UDP-glucuronate <=> UDP-D-xylose. UDP-glucuronate <=> UDP-D-xylose + CO2 (R01384, EC 4.1.1.35). Catalysed by UDP-glucuronate decarboxylase: DK55_2663.
3. UDP-D-xylose <=> UDP-L-arabinose. UDP-L-arabinose <=> UDP-D-xylose (R01473, EC 5.1.3.5). Catalysed by UDP-arabinose 4-epimerase: galE (DK55_2662).

## Cysteine biosynthesis, serine => cysteine (module M00021, complete in this genome)
1. L-Serine <=> O-Acetyl-L-serine. L-Serine + Acetyl-CoA <=> O-Acetyl-L-serine + CoA (R00586, EC 2.3.1.30). Catalysed by serine O-acetyltransferase: cysE (DK55_1259).
2. O-Acetyl-L-serine + Hydrogen sulfide <=> L-Cysteine. O-Acetyl-L-serine + Hydrogen sulfide <=> L-Cysteine + Acetate (R00897, EC 2.5.1.47). Catalysed by cysteine synthase: DK55_1057, DK55_1904.

## Polyamine biosynthesis, arginine => ornithine => putrescine (module M00134, complete in this genome)
1. L-Arginine <=> L-Ornithine. L-Arginine + H2O <=> L-Ornithine + Urea (R00551, EC 3.5.3.1). Catalysed by arginase: rocF (DK55_2328).
2. L-Ornithine <=> Putrescine. L-Ornithine <=> Putrescine + CO2 (R00670, EC 4.1.1.17). Catalysed by ornithine decarboxylase: DK55_2096.

## Glutathione biosynthesis, glutamate => glutathione (module M00118, complete in this genome)
1. L-Glutamate <=> gamma-L-Glutamyl-L-cysteine. ATP + L-Glutamate + L-Cysteine <=> ADP + Orthophosphate + gamma-L-Glutamyl-L-cysteine (R00894, EC 6.3.2.2). Catalysed by glutamate---cysteine ligase: DK55_2462.
2. gamma-L-Glutamyl-L-cysteine <=> Glutathione. ATP + gamma-L-Glutamyl-L-cysteine + Glycine <=> ADP + Orthophosphate + Glutathione (R00497, EC 6.3.2.3). Catalysed by glutathione synthase: gshB (DK55_2065).

## CAM (Crassulacean acid metabolism), light (module M00169, complete in this genome)
1. (S)-Malate <=> Pyruvate + CO2. (S)-Malate + NADP+ <=> Pyruvate + CO2 + NADPH + H+ (R00216, EC 1.1.1.40). Catalysed by malate dehydrogenase (oxaloacetate-decarboxylating)(NADP+): dme (DK55_1023), DK55_162, DK55_163.
2. Pyruvate <=> Phosphoenolpyruvate. ATP + Pyruvate + Orthophosphate <=> AMP + Phosphoenolpyruvate + Diphosphate (R00206, EC 2.7.9.1). Catalysed by pyruvate, orthophosphate dikinase: ppdK (DK55_531).

## Proline degradation, proline => glutamate (module M00970, complete in this genome)
1. L-Proline <=> (S)-1-Pyrroline-5-carboxylate. L-Proline + Quinone <=> (S)-1-Pyrroline-5-carboxylate + Hydroquinone (R01253, EC 1.5.5.2). Catalysed by RHH-type transcriptional regulator, proline utilization regulon repressor / proline dehydrogenase / delta 1-pyrroline-5-carboxylate dehydrogenase: DK55_2497.
2. (S)-1-Pyrroline-5-carboxylate <=> L-Glutamate 5-semialdehyde. L-Glutamate 5-semialdehyde <=> (S)-1-Pyrroline-5-carboxylate + H2O (R03314). Non-enzymatic.
3. L-Glutamate 5-semialdehyde <=> L-Glutamate. L-Glutamate 5-semialdehyde + NADP+ + H2O <=> L-Glutamate + NADPH + H+ (R13148, EC 1.2.1.88). Catalysed by RHH-type transcriptional regulator, proline utilization regulon repressor / proline dehydrogenase / delta 1-pyrroline-5-carboxylate dehydrogenase: DK55_2497.

## beta-Oxidation (module M00087, partly present)
1. Palmitoyl-CoA <=> trans-Hexadec-2-enoyl-CoA. Palmitoyl-CoA + FAD <=> trans-Hexadec-2-enoyl-CoA + FADH2 (R01279, EC 1.3.8.7). Catalysed by acyl-CoA dehydrogenase: DK55_2427.
2. trans-Hexadec-2-enoyl-CoA <=> (S)-3-Hydroxyhexadecanoyl-CoA. (S)-3-Hydroxyhexadecanoyl-CoA <=> trans-Hexadec-2-enoyl-CoA + H2O (R04738, EC 4.2.1.17). Catalysed by enoyl-CoA hydratase: DK55_22, DK55_2988; 3-hydroxyacyl-CoA dehydrogenase / enoyl-CoA hydratase / 3-hydroxybutyryl-CoA epimerase: DK55_2431.
3. (S)-3-Hydroxyhexadecanoyl-CoA <=> 3-Oxopalmitoyl-CoA. (S)-3-Hydroxyhexadecanoyl-CoA + NAD+ <=> 3-Oxopalmitoyl-CoA + NADH + H+ (R04737, EC 1.1.1.35). Catalysed by 3-hydroxyacyl-CoA dehydrogenase / enoyl-CoA hydratase / 3-hydroxybutyryl-CoA epimerase: DK55_2431.
4. 3-Oxopalmitoyl-CoA <=> Tetradecanoyl-CoA + Acetyl-CoA. Reaction R03991. No gene is listed for this step.
5. Tetradecanoyl-CoA <=> trans-Tetradec-2-enoyl-CoA. Tetradecanoyl-CoA + FAD <=> trans-Tetradec-2-enoyl-CoA + FADH2 (R03990, EC 1.3.8.7). Catalysed by acyl-CoA dehydrogenase: DK55_2427.
6. trans-Tetradec-2-enoyl-CoA <=> (S)-3-Hydroxytetradecanoyl-CoA. (S)-3-Hydroxytetradecanoyl-CoA <=> trans-Tetradec-2-enoyl-CoA + H2O (R04740, EC 4.2.1.17). Catalysed by enoyl-CoA hydratase: DK55_22, DK55_2988; 3-hydroxyacyl-CoA dehydrogenase / enoyl-CoA hydratase / 3-hydroxybutyryl-CoA epimerase: DK55_2431.
7. (S)-3-Hydroxytetradecanoyl-CoA <=> 3-Oxotetradecanoyl-CoA. (S)-3-Hydroxytetradecanoyl-CoA + NAD+ <=> 3-Oxotetradecanoyl-CoA + NADH (R04739, EC 1.1.1.35). Catalysed by 3-hydroxyacyl-CoA dehydrogenase / enoyl-CoA hydratase / 3-hydroxybutyryl-CoA epimerase: DK55_2431.
8. 3-Oxotetradecanoyl-CoA <=> Lauroyl-CoA + Acetyl-CoA. Reaction R03858. No gene is listed for this step.
9. Lauroyl-CoA <=> 2-trans-Dodecenoyl-CoA. Lauroyl-CoA + FAD <=> 2-trans-Dodecenoyl-CoA + FADH2 (R03857, EC 1.3.8.7). Catalysed by acyl-CoA dehydrogenase: DK55_2427.
10. 2-trans-Dodecenoyl-CoA <=> (S)-3-Hydroxydodecanoyl-CoA. (S)-3-Hydroxydodecanoyl-CoA <=> 2-trans-Dodecenoyl-CoA + H2O (R04170, EC 4.2.1.17). Catalysed by enoyl-CoA hydratase: DK55_22, DK55_2988; 3-hydroxyacyl-CoA dehydrogenase / enoyl-CoA hydratase / 3-hydroxybutyryl-CoA epimerase: DK55_2431.
11. (S)-3-Hydroxydodecanoyl-CoA <=> 3-Oxododecanoyl-CoA. (S)-3-Hydroxydodecanoyl-CoA + NAD+ <=> 3-Oxododecanoyl-CoA + NADH + H+ (R04741, EC 1.1.1.35). Catalysed by 3-hydroxyacyl-CoA dehydrogenase / enoyl-CoA hydratase / 3-hydroxybutyryl-CoA epimerase: DK55_2431.
12. 3-Oxododecanoyl-CoA <=> Decanoyl-CoA + Acetyl-CoA. Reaction R04742. No gene is listed for this step.
13. Decanoyl-CoA <=> trans-Dec-2-enoyl-CoA. Decanoyl-CoA + FAD <=> trans-Dec-2-enoyl-CoA + FADH2 (R04754, EC 1.3.8.7). Catalysed by acyl-CoA dehydrogenase: DK55_2427.
14. trans-Dec-2-enoyl-CoA <=> (S)-Hydroxydecanoyl-CoA. (S)-Hydroxydecanoyl-CoA <=> trans-Dec-2-enoyl-CoA + H2O (R04744, EC 4.2.1.17). Catalysed by enoyl-CoA hydratase: DK55_22, DK55_2988; 3-hydroxyacyl-CoA dehydrogenase / enoyl-CoA hydratase / 3-hydroxybutyryl-CoA epimerase: DK55_2431.
15. (S)-Hydroxydecanoyl-CoA <=> 3-Oxodecanoyl-CoA. Reaction R04743. No gene is listed for this step.
16. 3-Oxodecanoyl-CoA <=> Octanoyl-CoA + Acetyl-CoA. Reaction R03778. No gene is listed for this step.
17. Octanoyl-CoA <=> trans-Oct-2-enoyl-CoA. Octanoyl-CoA + FAD <=> trans-Oct-2-enoyl-CoA + FADH2 (R03777, EC 1.3.8.7). Catalysed by acyl-CoA dehydrogenase: DK55_2427.
18. trans-Oct-2-enoyl-CoA <=> (S)-3-Hydroxyoctanoyl-CoA. (S)-3-Hydroxyoctanoyl-CoA <=> trans-Oct-2-enoyl-CoA + H2O (R04746, EC 4.2.1.17). Catalysed by enoyl-CoA hydratase: DK55_22, DK55_2988; 3-hydroxyacyl-CoA dehydrogenase / enoyl-CoA hydratase / 3-hydroxybutyryl-CoA epimerase: DK55_2431.
19. (S)-3-Hydroxyoctanoyl-CoA <=> 3-Oxooctanoyl-CoA. (S)-3-Hydroxyoctanoyl-CoA + NAD+ <=> 3-Oxooctanoyl-CoA + NADH + H+ (R04745, EC 1.1.1.35). Catalysed by 3-hydroxyacyl-CoA dehydrogenase / enoyl-CoA hydratase / 3-hydroxybutyryl-CoA epimerase: DK55_2431.
20. 3-Oxooctanoyl-CoA <=> Hexanoyl-CoA + Acetyl-CoA. Reaction R04747. No gene is listed for this step.
21. Hexanoyl-CoA <=> trans-Hex-2-enoyl-CoA. Hexanoyl-CoA + FAD <=> trans-Hex-2-enoyl-CoA + FADH2 (R04751, EC 1.3.8.1, 1.3.8.7). Catalysed by butyryl-CoA dehydrogenase: DK55_2750; acyl-CoA dehydrogenase: DK55_2427.
22. trans-Hex-2-enoyl-CoA <=> (S)-Hydroxyhexanoyl-CoA. (S)-Hydroxyhexanoyl-CoA <=> trans-Hex-2-enoyl-CoA + H2O (R04749, EC 4.2.1.17). Catalysed by enoyl-CoA hydratase: DK55_22, DK55_2988; 3-hydroxyacyl-CoA dehydrogenase / enoyl-CoA hydratase / 3-hydroxybutyryl-CoA epimerase: DK55_2431.
23. (S)-Hydroxyhexanoyl-CoA <=> 3-Oxohexanoyl-CoA. (S)-Hydroxyhexanoyl-CoA + NAD+ <=> 3-Oxohexanoyl-CoA + NADH + H+ (R04748, EC 1.1.1.35). Catalysed by 3-hydroxyacyl-CoA dehydrogenase / enoyl-CoA hydratase / 3-hydroxybutyryl-CoA epimerase: DK55_2431.
24. 3-Oxohexanoyl-CoA <=> Butanoyl-CoA + Acetyl-CoA. Acetyl-CoA + Butanoyl-CoA <=> CoA + 3-Oxohexanoyl-CoA (R01177, EC 2.3.1.9). Catalysed by acetyl-CoA C-acetyltransferase: phbA (DK55_1726), DK55_2430, DK55_2749.
25. Butanoyl-CoA <=> Crotonoyl-CoA. Butanoyl-CoA + FAD <=> FADH2 + Crotonoyl-CoA (R01175, EC 1.3.8.1, 1.3.8.7). Catalysed by butyryl-CoA dehydrogenase: DK55_2750; acyl-CoA dehydrogenase: DK55_2427.
26. Crotonoyl-CoA <=> (S)-3-Hydroxybutanoyl-CoA. (S)-3-Hydroxybutanoyl-CoA <=> Crotonoyl-CoA + H2O (R03026, EC 4.2.1.150, 4.2.1.17). Catalysed by enoyl-CoA hydratase: DK55_22, DK55_2988; short-chain-enoyl-CoA hydratase: DK55_1979; 3-hydroxyacyl-CoA dehydrogenase / enoyl-CoA hydratase / 3-hydroxybutyryl-CoA epimerase: DK55_2431.
27. (S)-3-Hydroxybutanoyl-CoA <=> Acetoacetyl-CoA. (S)-3-Hydroxybutanoyl-CoA + NAD+ <=> Acetoacetyl-CoA + NADH + H+ (R01975, EC 1.1.1.35). Catalysed by 3-hydroxyacyl-CoA dehydrogenase / enoyl-CoA hydratase / 3-hydroxybutyryl-CoA epimerase: DK55_2431.
28. Acetoacetyl-CoA <=> Acetyl-CoA. 2 Acetyl-CoA <=> CoA + Acetoacetyl-CoA (R00238, EC 2.3.1.9). Catalysed by acetyl-CoA C-acetyltransferase: phbA, DK55_2430, DK55_2749.

## Reductive pentose phosphate cycle (Calvin cycle) (module M00165, partly present)
1. CO2 + D-Ribulose 1,5-bisphosphate <=> 3-Phospho-D-glycerate. Reaction R00024. No gene is listed for this step.
2. 3-Phospho-D-glycerate <=> 3-Phospho-D-glyceroyl phosphate. Reaction R01512 (DK55_1691), as in step 4 of module M00003.
3. 3-Phospho-D-glyceroyl phosphate <=> D-Glyceraldehyde 3-phosphate. Reaction R01061 (gap), as in step 5 of module M00003.
4. D-Glyceraldehyde 3-phosphate <=> Glycerone phosphate. Reaction R01015 (tpiA), as in step 6 of module M00003.
5. D-Glyceraldehyde 3-phosphate + Glycerone phosphate <=> D-Fructose 1,6-bisphosphate. Reaction R01068 (fba), as in step 7 of module M00003.
6. D-Fructose 1,6-bisphosphate <=> D-Fructose 6-phosphate. Reaction R00762 (DK55_2354, glpX), as in step 8 of module M00003.
7. D-Fructose 6-phosphate + D-Glyceraldehyde 3-phosphate <=> D-Erythrose 4-phosphate + D-Xylulose 5-phosphate. Reaction R01067 (tkt), as in step 8 of module M00004.
8. D-Erythrose 4-phosphate + Glycerone phosphate <=> Sedoheptulose 1,7-bisphosphate. Sedoheptulose 1,7-bisphosphate <=> Glycerone phosphate + D-Erythrose 4-phosphate (R01829, EC 4.1.2.13). Catalysed by fructose-bisphosphate aldolase, class II: fba.
9. From the product of step 7: D-Erythrose 4-phosphate + D-Fructose 6-phosphate <=> Sedoheptulose 7-phosphate + D-Glyceraldehyde 3-phosphate. Reaction R08575 (fsa), as in step 7 of module M00004.
10. From the product of step 8: Sedoheptulose 1,7-bisphosphate <=> Sedoheptulose 7-phosphate. Sedoheptulose 1,7-bisphosphate + H2O <=> Sedoheptulose 7-phosphate + Orthophosphate (R01845, EC 3.1.3.11, 3.1.3.37). Catalysed by fructose-1,6-bisphosphatase II / sedoheptulose-1,7-bisphosphatase: glpX.
11. Sedoheptulose 7-phosphate + D-Glyceraldehyde 3-phosphate <=> D-Ribose 5-phosphate + D-Xylulose 5-phosphate. Reaction R01641 (tkt), as in step 6 of module M00004.
12. D-Ribose 5-phosphate <=> D-Ribulose 5-phosphate. Reaction R01056 (rpiA), as in step 5 of module M00004.
13. From the product of step 11: D-Xylulose 5-phosphate <=> D-Ribulose 5-phosphate. Reaction R01529 (rpe), as in step 4 of module M00004.
14. D-Ribulose 5-phosphate <=> D-Ribulose 1,5-bisphosphate. Reaction R01523. No gene is listed for this step.

## Cobalamin biosynthesis, anaerobic, uroporphyrinogen III => sirohydrochlorin => cobyrinate a,c-diamide (module M00924, partly present)
1. Uroporphyrinogen III <=> Precorrin 2. 2 S-Adenosyl-L-methionine + Uroporphyrinogen III <=> 2 S-Adenosyl-L-homocysteine + Precorrin 2 (R03194, EC 2.1.1.107). Catalysed by uroporphyrin-III C-methyltransferase / precorrin-2 dehydrogenase / sirohydrochlorin ferrochelatase: cobA (DK55_194); uroporphyrin-III C-methyltransferase: cobA (DK55_1293).
2. Precorrin 2 <=> Sirohydrochlorin. Precorrin 2 + NAD+ <=> Sirohydrochlorin + NADH + H+ (R03947, EC 1.3.1.76). Catalysed by uroporphyrin-III C-methyltransferase / precorrin-2 dehydrogenase / sirohydrochlorin ferrochelatase: cobA.
3. Sirohydrochlorin <=> Cobalt-sirohydrochlorin. Reaction R05807. No gene is listed for this step.
